Cardiolipin Biosynthesis CL(13:0/18:0/i-19:0/i-24:0) (SMP0269956)

Organism: Mus musculus
Category: Metabolite Pathway / Metabolic

Summary
Cardiolipin (CL) is an important component of the inner mitochondrial membrane where it constitutes about 20% of the total lipid composition. It is essential for the optimal function of numerous enzymes that are involved in mitochondrial energy metabolism (Wikipedia). Cardiolipin biosynthesis occurs mainly in the mitochondria, but there also exists an alternative synthesis route for CDP-diacylglycerol that takes place in the endoplasmic reticulum. This second route may supplement this pathway. All membrane-localized enzymes are coloured dark green in the image. First, dihydroxyacetone phosphate (or glycerone phosphate) from glycolysis is used by the cytosolic enzyme glycerol-3-phosphate dehydrogenase [NAD(+)] to synthesize sn-glycerol 3-phosphate. Second, the mitochondrial outer membrane enzyme glycerol-3-phosphate acyltransferase esterifies an acyl-group to the sn-1 position of sn-glycerol 3-phosphate to form 1-acyl-sn-glycerol 3-phosphate (lysophosphatidic acid or LPA). Third, the enzyme 1-acyl-sn-glycerol-3-phosphate acyltransferase converts LPA into phosphatidic acid (PA or 1,2-diacyl-sn-glycerol 3-phosphate) by esterifying an acyl-group to the sn-2 position of the glycerol backbone. PA is then transferred to the inner mitochondrial membrane to continue cardiolipin synthesis. Fourth, magnesium-dependent phosphatidate cytidylyltransferase catalyzes the conversion of PA into CDP-diacylglycerol. Fifth, CDP-diacylglycerol--glycerol-3-phosphate 3-phosphatidyltransferase synthesizes phosphatidylglycerophosphate (PGP). Sixth, phosphatidylglycerophosphatase and protein-tyrosine phosphatase dephosphorylates PGP to form phosphatidylglycerol (PG). Last, cardiolipin synthase catalyzes the synthesis of cardiolipin by transferring a phosphatidyl group from a second CDP-diacylglycerol to PG. It requires a divalent metal cation cofactor.

References
PMID 3027100, PMID 3755721, PMID 3015943, PMID 1721057, PMID 16682971, PMID 16141072